Butanoate metabolism in Lacticaseibacillus rhamnosus
Subsystem of Lactobacillus rhamnosus strain 708_LRHA (Tjmoutinho/Lactobacillus), a genome-scale metabolic model of Lacticaseibacillus rhamnosus. It holds 3 reactions and 4 genes.
The model file names no subsystems; reactions are grouped by the subsystem or pathway that their identifiers have in BiGG, VMH, KEGG or MetaCyc, so a group may be only a fragment of its pathway.

- ACTN ⇌ (S)-Acetoin in the cytosol. (R)-Acetoin racemase (EC 5.1.2.4), encoded by 47715__SBML_DOTnSBML_DOT__peg_._529 or 47715__SBML_DOTnSBML_DOT__peg_._66.
- NADH + H+ + Butanal ⇌ NAD + n-Butanol in the cytosol. rxn02527 (EC 1.1.1.-), encoded by 47715__SBML_DOTnSBML_DOT__peg_._2107.
- ATP + CoA + Acetoacetate → PPi + AMP + H+ + Acetoacetyl-CoA in the cytosol. Acetoacetate:CoA ligase (AMP-forming) (EC 6.2.1.16), encoded by 47715__SBML_DOTnSBML_DOT__peg_._1020.

Genes: 47715__SBML_DOTnSBML_DOT__peg_._529, 47715__SBML_DOTnSBML_DOT__peg_._66, 47715__SBML_DOTnSBML_DOT__peg_._2107, 47715__SBML_DOTnSBML_DOT__peg_._1020